BiGGr 562_16328: Glycolysis/Gluconeogenesis
Organism: Escherichia coli (genome 562.16328)
23 reactions and 37 genes.
The model file names no subsystems; reactions are grouped by the subsystem or pathway that their identifiers have in BiGG, VMH, KEGG or MetaCyc, so a group may be only a fragment of its pathway.

1. enolase, EC 4.2.1.11
   2-phosphonato-D-glycerate(3-) <-> H2O + phosphonatoenolpyruvate  (cytosol)
   Genes: HMEHKHHG_01253
   Rhea 10164

2. pyruvate kinase, EC 2.7.1.40
   ADP(3-) + hydron + phosphonatoenolpyruvate -> ATP(4-) + pyruvate  (cytosol)
   Genes: HMEHKHHG_02395 or HMEHKHHG_02640
   Rhea 18157

3. glucose-1-phosphate adenylyltransferase, EC 2.7.7.27
   ATP(4-) + D-glucopyranose 1-phosphate(2-) + hydron -> ADP alpha-D-glucoside(2-) + diphosphate(3-)  (cytosol)
   Genes: HMEHKHHG_00442

4. phosphoenolpyruvate synthase, EC 2.7.9.2
   ATP(4-) + H2O + pyruvate -> adenosine 5'-monophosphate(2-) + 2 hydron + phosphonatoenolpyruvate + phosphate  (cytosol)
   Genes: HMEHKHHG_02613
   Rhea 11364

5. glyceraldehyde-3-phosphate dehydrogenase, EC 1.2.1.12, 1.2.1.59
   glyceraldehyde 3-phosphate(2-) + NAD(1-) + phosphate <-> 3-phosphonato-D-glyceroyl phosphate(4-) + hydron + NADH(2-)  (cytosol)
   Genes: HMEHKHHG_02534 or HMEHKHHG_02942

6. phosphoglycerate kinase, EC 2.7.2.3
   3-phosphonato-D-glycerate(3-) + ATP(4-) <-> 3-phosphonato-D-glyceroyl phosphate(4-) + ADP(3-)  (cytosol)
   Genes: HMEHKHHG_01094
   Rhea 14801

7. hexokinase (D-glucose:ATP), EC 2.7.1.1, 2.7.1.2
   ATP(4-) + D-glucopyranose -> ADP(3-) + D-glucopyranose 6-phosphate(2-) + hydron  (cytosol)
   Genes: HMEHKHHG_01723
   Rhea 17825

8. glucose-6-phosphate isomerase, EC 5.3.1.9
   D-glucopyranose 6-phosphate(2-) <-> beta-D-fructofuranose 6-phosphate(2-)  (cytosol)
   Genes: HMEHKHHG_05201

9. fructose 6-phosphate aldolase, EC 4.1.2
   beta-D-fructofuranose 6-phosphate(2-) <-> dihydroxyacetone + glyceraldehyde 3-phosphate(2-)  (cytosol)
   Genes: HMEHKHHG_03798 or HMEHKHHG_05280

10. fructose-bisphosphate aldolase, EC 4.1.2.13
   beta-D-fructofuranose 1,6-bisphosphate(4-) <-> glycerone phosphate(2-) + glyceraldehyde 3-phosphate(2-)  (cytosol)
   Genes: HMEHKHHG_01095 or HMEHKHHG_02074

11. triose-phosphate isomerase, EC 5.3.1.1
   glycerone phosphate(2-) <-> glyceraldehyde 3-phosphate(2-)  (cytosol)
   Genes: HMEHKHHG_00294

12. phosphofructokinase, EC 2.7.1.11
   ATP(4-) + beta-D-fructofuranose 6-phosphate(2-) -> ADP(3-) + beta-D-fructofuranose 1,6-bisphosphate(4-) + hydron  (cytosol)
   Genes: HMEHKHHG_00291 or HMEHKHHG_02593
   Rhea 16109

13. fructose-bisphosphatase, EC 3.1.3.11
   beta-D-fructofuranose 1,6-bisphosphate(4-) + H2O -> beta-D-fructofuranose 6-phosphate(2-) + phosphate  (cytosol)
   Genes: HMEHKHHG_04913 or HMEHKHHG_00300 or HMEHKHHG_01085 or HMEHKHHG_00064
   Rhea 11064

14. glucose-6-phosphate phosphatase, EC 3.1.3.58, 3.1.3.9
   D-glucopyranose 6-phosphate(2-) + H2O -> D-glucopyranose + phosphate  (cytosol)
   Genes: HMEHKHHG_03801 or HMEHKHHG_00198 or HMEHKHHG_01807
   Rhea 16689

15. pyruvate dehydrogenase, EC 1.2.1, 1.2.1.51, 1.2.4.1
   coenzyme A(4-) + NAD(1-) + pyruvate -> acetyl-CoA(4-) + CO2 + NADH(2-)  (cytosol)
   Genes: HMEHKHHG_04593 and HMEHKHHG_04592 and HMEHKHHG_04594
   Rhea 28042

16. Glycogen synthase (ADPGlc)
   ADP alpha-D-glucoside(2-) -> Glycogen + ADP(3-) + hydron  (cytosol)
   Genes: HMEHKHHG_00443

17. Glycogen phosphorylase
   Glycogen + phosphate -> D-glucopyranose 1-phosphate(2-)  (cytosol)
   Genes: HMEHKHHG_00444 or HMEHKHHG_00457

18. Glucose-1-phosphatase, EC 3.1.3.10
   D-glucopyranose 1-phosphate(2-) + H2O -> D-glucopyranose + phosphate  (cytosol)
   Genes: HMEHKHHG_01807 or HMEHKHHG_00254 or HMEHKHHG_00064

19. 1,4-alpha-glucan branching enzyme (glycogen -> bglycogen)
   Glycogen -> Branching glycogen  (cytosol)
   Genes: HMEHKHHG_00440

20. Glycogen phosphorylase
   Branching glycogen + phosphate -> D-glucopyranose 1-phosphate(2-)  (cytosol)
   Genes: HMEHKHHG_00457 or HMEHKHHG_00444

21. 1,4-alpha-glucan branching enzyme (glycogen -> bglycogen)
   Branching glycogen -> Glycogen  (cytosol)
   Genes: HMEHKHHG_00441

22. Glucose-1-phosphatase, EC 3.1.3.10
   D-glucopyranose 1-phosphate(2-) + H2O -> D-glucopyranose + phosphate  (periplasm)
   Genes: HMEHKHHG_03502 or HMEHKHHG_04263

23. phosphoglycerate mutase, EC 5.4.2.1, 5.4.2.11, 5.4.2.12
   2-phosphonato-D-glycerate(3-) <-> 3-phosphonato-D-glycerate(3-)  (cytosol)
   Genes: HMEHKHHG_03874 or HMEHKHHG_05365
   Rhea 15901